Citrate cycle (TCA cycle) in Corynebacterium imitans
Subsystem of 156978.6 (emmamglass/ProbioticsAndWomensHealth), a genome-scale metabolic model of Corynebacterium imitans. It holds 12 reactions and 13 genes.
The model file names no subsystems; reactions are grouped by the subsystem or pathway that their identifiers have in BiGG, VMH, KEGG or MetaCyc, so a group may be only a fragment of its pathway.
Gene identifiers with a prefix, such as cii:CIMIT_02545, appear to be sequence matches in KEGG and can belong to other species.

reaction | equation | compartment | EC | gene rule | PMID
Pyruvic Carboxylase | ATP + Pyruvate + H2CO3 => ADP + Phosphate + Oxaloacetate + H+ | cytosol | 6.4.1.1 | cii:CIMIT_02545 | -
Citrate Synthase | H2O + Acetyl-CoA + Oxaloacetate => Citrate + CoA + H+ | cytosol | 2.3.3.1, 2.3.3.16, 2.3.3.3 | cii:CIMIT_03310 | -
Aconitate Hydratase | Citrate <=> H2O + cis-Aconitate | cytosol | 4.2.1.3, 4.2.1.4 | cii:CIMIT_06530 | -
Aconitate Hydratase, Cytoplasmic, Putative / Citrate Hydro-Lyase/Aconitase, Putative | cis-Aconitate + H2O <=> Isocitrate | cytosol | 4.2.1.3 | cii:CIMIT_06530 | -
Isocitrate:Nadp+ Oxidoreductase | Isocitrate + NADP <=> NADPH + H+ + Oxalosuccinate | cytosol | 1.1.1.42 | cii:CIMIT_02445 | -
IDH (ambiguous) | Oxalosuccinate + H+ => CO2 + 2-Oxoglutarate | cytosol | 1.1.1.42, 4.1.1.- | cii:CIMIT_02445 | -
2-Oxoglutarate Dehydrogenase E1 Component, Putative / Oxoglutarate Decarboxylase, Putative / Alpha-Ketoglutaric Dehydrogenase, Putative | TPP + 2-Oxoglutarate + H+ => CO2 + 3-Carboxy-1-hydroxypropyl-ThPP | cytosol | 1.2.4.2 | cgl:NCgl1084 | -
2-oxoglutarate dehydrogenase E1 component, putative / oxoglutarate decarboxylase, putative / alpha-ketoglutaric dehydrogenase, putative | Enzyme N6-(lipoyl)lysine + 3-Carboxy-1-hydroxypropyl-ThPP <=> S-Succinyldihydrolipoamide-E + TPP | cytosol | 1.2.4.2 | cgl:NCgl1084 | -
2-oxoacid dehydrogenase family protein | Dihydrolipoamide-E + Succinyl-CoA <=> S-Succinyldihydrolipoamide-E + CoA | cytosol | 2.3.1.61 | cii:CIMIT_08370 | -
Malate Dehydrogenase (Nad) | NAD + L-Malate <=> NADH + Oxaloacetate + H+ | cytosol | 1.1.1.299, 1.1.1.37 | cii:CIMIT_09325 | -
Complex_II | Succinate + Q <=> QH2 + Fumarate | cytosol | 1.3.5.1 | caba:SBC2_75270 or cii:CIMIT_01200 or cii:CIMIT_01205 or vma:VAB18032_00360 or cii:CIMIT_01210 | -
Fumarate Hydratase | L-Malate <=> H2O + Fumarate | cytosol | 4.2.1.2 | cii:CIMIT_04035 | -

Genes: cgl:NCgl1084, cii:CIMIT_02445, cii:CIMIT_02545, cii:CIMIT_08370, cii:CIMIT_03310, caba:SBC2_75270, cii:CIMIT_01200, cii:CIMIT_01205, vma:VAB18032_00360, cii:CIMIT_01210, cii:CIMIT_09325, cii:CIMIT_06530, cii:CIMIT_04035